# 2-Oxocarboxylic acid metabolism - Candidatus Nitrospira neomarina
KEGG pathway nneo01210
Organism: Candidatus Nitrospira neomarina (Prokaryotes > Bacteria > Nitrospirota > Nitrospira)
Derived from the reference map by orthology, which does not show that the pathway is active here.
Only part of this genome's gene assignments is listed here.
Class: Pathway map

2-Oxocarboxylic acids, also called 2-oxo acids and alpha-keto acids, are the most elementary set of metabolites that includes pyruvate (2-oxopropanoate), 2-oxobutanoate, oxaloacetate (2-oxosuccinate) and 2-oxoglutarate. This diagram illustrates the architecture of chain extension and modification reaction modules for 2-oxocarboxylic acids. The chain extension module RM001 is a tricarboxylic pathway where acetyl-CoA derived carbon is used to extend the chain length by one. The chain modification modules RM002 (including RM032) and RM033, together with a reductive amination step (RC00006 or RC00036), generate basic and branched-chain amino acids, respectively. The modification module RM030 is used in the biosynthesis of glucosinolates, a class of plant secondary metabolites, for conversion to oxime followed by addition of thio-glucose moiety. Furthermore, the chain extension from 2-oxoadipate to 2-oxosuberate is followed by coenzyme B biosynthesis in methonogenic archaea.

## Valine/isoleucine biosynthesis, pyruvate => valine / 2-oxobutanoate => isoleucine (module M00019, complete in this genome)
Step 1: Pyruvate => (S)-2-Acetolactate. (S)-2-Acetolactate + CO2 <=> 2 Pyruvate (R00226, EC 2.2.1.6). Catalysed by acetolactate synthase I/II/III large subunit: PQG83_04000, ilvB (PQG83_20135); acetolactate synthase I/III small subunit: ilvN (PQG83_20140).
Step 2: (S)-2-Acetolactate <=> 3-Hydroxy-3-methyl-2-oxobutanoic acid (R05071, EC 1.1.1.86). Catalysed by ketol-acid reductoisomerase: ilvC (PQG83_20145).
Step 3: 3-Hydroxy-3-methyl-2-oxobutanoic acid => (R)-2,3-Dihydroxy-3-methylbutanoate. (R)-2,3-Dihydroxy-3-methylbutanoate + NADP+ <=> 3-Hydroxy-3-methyl-2-oxobutanoic acid + NADPH + H+ (R04440, EC 1.1.1.86). Catalysed by ketol-acid reductoisomerase: ilvC.
Alternative to steps 2-3: (S)-2-Acetolactate => (R)-2,3-Dihydroxy-3-methylbutanoate. (R)-2,3-Dihydroxy-3-methylbutanoate + NADP+ <=> (S)-2-Acetolactate + NADPH + H+ (R04439, EC 1.1.1.86). Catalysed by ketol-acid reductoisomerase: ilvC.
Step 4: (R)-2,3-Dihydroxy-3-methylbutanoate => 3-Methyl-2-oxobutanoic acid. (R)-2,3-Dihydroxy-3-methylbutanoate <=> 3-Methyl-2-oxobutanoic acid + H2O (R04441, EC 4.2.1.9). Catalysed by dihydroxy-acid dehydratase: ilvD (PQG83_11145).
Step 5: 3-Methyl-2-oxobutanoic acid <=> L-Valine. L-Valine + 2-Oxoglutarate <=> 3-Methyl-2-oxobutanoic acid + L-Glutamate (R01214, EC 2.6.1.42). Catalysed by branched-chain amino acid aminotransferase: PQG83_12960, PQG83_18915.
Step 6: New starting compound: 2-Oxobutanoate => (S)-2-Aceto-2-hydroxybutanoate. Pyruvate + 2-Oxobutanoate <=> (S)-2-Aceto-2-hydroxybutanoate + CO2 (R08648, EC 2.2.1.6). Catalysed by acetolactate synthase I/II/III large subunit: PQG83_04000, ilvB; acetolactate synthase I/III small subunit: ilvN.
Step 7: (S)-2-Aceto-2-hydroxybutanoate <=> (R)-3-Hydroxy-3-methyl-2-oxopentanoate (R05069, EC 1.1.1.86). Catalysed by ketol-acid reductoisomerase: ilvC.
Step 8: (R)-3-Hydroxy-3-methyl-2-oxopentanoate => (R)-2,3-Dihydroxy-3-methylpentanoate. (R)-2,3-Dihydroxy-3-methylpentanoate + NADP+ <=> (R)-3-Hydroxy-3-methyl-2-oxopentanoate + NADPH + H+ (R05068, EC 1.1.1.86). Catalysed by ketol-acid reductoisomerase: ilvC.
Step 9: (R)-2,3-Dihydroxy-3-methylpentanoate => (S)-3-Methyl-2-oxopentanoic acid. (R)-2,3-Dihydroxy-3-methylpentanoate <=> (S)-3-Methyl-2-oxopentanoic acid + H2O (R05070, EC 4.2.1.9). Catalysed by dihydroxy-acid dehydratase: ilvD.
Step 10: (S)-3-Methyl-2-oxopentanoic acid <=> L-Isoleucine. L-Isoleucine + 2-Oxoglutarate <=> (S)-3-Methyl-2-oxopentanoic acid + L-Glutamate (R02199, EC 2.6.1.42). Catalysed by branched-chain amino acid aminotransferase: PQG83_12960, PQG83_18915.

## Citrate cycle, first carbon oxidation, oxaloacetate => 2-oxoglutarate (module M00010, complete in this genome)
Step 1: Oxaloacetate + Acetyl-CoA => Citrate. Citrate + CoA <=> Acetyl-CoA + H2O + Oxaloacetate (R00351, EC 2.3.3.3, 2.3.3.5). Catalysed by 2-methylcitrate synthase: PQG83_04740, PQG83_08970; citrate (Re)-synthase: PQG83_05115.
Step 2: Citrate => Isocitrate. Citrate <=> cis-Aconitate + H2O (R01325, EC 4.2.1.3). Catalysed by aconitate hydratase A / 2-methylisocitrate dehydratase: PQG83_13710. Then: Isocitrate <=> cis-Aconitate + H2O (R01900, EC 4.2.1.3). Catalysed by aconitate hydratase A / 2-methylisocitrate dehydratase: PQG83_13710. Alternatively: Citrate <=> Isocitrate (R01324, EC 4.2.1.3). Catalysed by aconitate hydratase A / 2-methylisocitrate dehydratase: PQG83_13710.
Step 3: Isocitrate => 2-Oxoglutarate. Isocitrate + NADP+ <=> Oxalosuccinate + NADPH + H+ (R01899, EC 1.1.1.42). Catalysed by isocitrate dehydrogenase: PQG83_13730. Then: Oxalosuccinate <=> 2-Oxoglutarate + CO2 (R00268, EC 1.1.1.42). Catalysed by isocitrate dehydrogenase: PQG83_13730. Alternatively: Isocitrate + NADP+ <=> 2-Oxoglutarate + CO2 + NADPH + H+ (R00267, EC 1.1.1.42). Catalysed by isocitrate dehydrogenase: PQG83_13730.

## Ornithine biosynthesis, glutamate => ornithine (module M00028, complete in this genome)
Step 1: L-Glutamate => N-Acetyl-L-glutamate. Acetyl-CoA + L-Glutamate <=> CoA + N-Acetyl-L-glutamate (R00259, EC 2.3.1.1). Catalysed by glutamate N-acetyltransferase / amino-acid N-acetyltransferase: argJ (PQG83_09415).
Step 2: N-Acetyl-L-glutamate => N-Acetyl-L-glutamate 5-phosphate. ATP + N-Acetyl-L-glutamate <=> ADP + N-Acetyl-L-glutamate 5-phosphate (R02649, EC 2.7.2.8). Catalysed by acetylglutamate kinase: argB (PQG83_13555).
Step 3: N-Acetyl-L-glutamate 5-phosphate => N-Acetyl-L-glutamate 5-semialdehyde. N-Acetyl-L-glutamate 5-semialdehyde + Orthophosphate + NADP+ <=> N-Acetyl-L-glutamate 5-phosphate + NADPH + H+ (R03443, EC 1.2.1.38). Catalysed by N-acetyl-gamma-glutamyl-phosphate reductase: argC (PQG83_09410).
Step 4: N-Acetyl-L-glutamate 5-semialdehyde => N-Acetylornithine. N-Acetylornithine + 2-Oxoglutarate <=> N-Acetyl-L-glutamate 5-semialdehyde + L-Glutamate (R02283, EC 2.6.1.11). Catalysed by acetylornithine/N-succinyldiaminopimelate aminotransferase: PQG83_14830.
Step 5: N-Acetylornithine => L-Ornithine. N-Acetylornithine + L-Glutamate <=> L-Ornithine + N-Acetyl-L-glutamate (R02282, EC 2.3.1.35). Catalysed by glutamate N-acetyltransferase / amino-acid N-acetyltransferase: argJ.

## Leucine biosynthesis, 2-oxoisovalerate => 2-oxoisocaproate (module M00432, complete in this genome)
Step 1: 3-Methyl-2-oxobutanoic acid + Acetyl-CoA => alpha-Isopropylmalate. alpha-Isopropylmalate + CoA <=> Acetyl-CoA + 3-Methyl-2-oxobutanoic acid + H2O (R01213, EC 2.3.3.13). Catalysed by 2-isopropylmalate synthase: cimA (PQG83_12395), PQG83_20160.
Step 2: alpha-Isopropylmalate => (2R,3S)-3-Isopropylmalate. alpha-Isopropylmalate <=> 2-Isopropylmaleate + H2O (R03968, EC 4.2.1.33). Catalysed by 3-isopropylmalate/(R)-2-methylmalate dehydratase large subunit: leuC (PQG83_16150); 3-isopropylmalate/(R)-2-methylmalate dehydratase small subunit: leuD (PQG83_16155). Then: (2R,3S)-3-Isopropylmalate <=> 2-Isopropylmaleate + H2O (R04001, EC 4.2.1.33). Catalysed by 3-isopropylmalate/(R)-2-methylmalate dehydratase large subunit: leuC; 3-isopropylmalate/(R)-2-methylmalate dehydratase small subunit: leuD.
Step 3: (2R,3S)-3-Isopropylmalate => 4-Methyl-2-oxopentanoate. (2R,3S)-3-Isopropylmalate + NAD+ <=> (2S)-2-Isopropyl-3-oxosuccinate + NADH + H+ (R04426, EC 1.1.1.85). Catalysed by 3-isopropylmalate dehydrogenase: leuB (PQG83_20165). Then: 4-Methyl-2-oxopentanoate + CO2 <=> (2S)-2-Isopropyl-3-oxosuccinate (R01652). Non-enzymatic.

## Isoleucine biosynthesis, pyruvate => 2-oxobutanoate (module M00535, partly present)
Step 1: Pyruvate => (R)-2-Methylmalate. Reaction R07399.
Step 2: (R)-2-Methylmalate => 2-Methylmaleate. (R)-2-Methylmalate <=> 2-Methylmaleate + H2O (R03896, EC 4.2.1.35). Catalysed by 3-isopropylmalate/(R)-2-methylmalate dehydratase large subunit: leuC; 3-isopropylmalate/(R)-2-methylmalate dehydratase small subunit: leuD.
Step 3: 2-Methylmaleate => D-erythro-3-Methylmalate. 2-Methylmaleate + H2O <=> D-erythro-3-Methylmalate (R03898, EC 4.2.1.35). Catalysed by 3-isopropylmalate/(R)-2-methylmalate dehydratase large subunit: leuC; 3-isopropylmalate/(R)-2-methylmalate dehydratase small subunit: leuD.
Step 4: D-erythro-3-Methylmalate => 2-Oxobutanoate. 2-Oxobutanoate + CO2 + NADH + H+ <=> D-erythro-3-Methylmalate + NAD+ (R00994, EC 1.1.1.85). Catalysed by 3-isopropylmalate dehydrogenase: leuB.

## Further reactions
L-Aspartate => 4-Phospho-L-aspartate. ATP + L-Aspartate <=> ADP + 4-Phospho-L-aspartate (R00480, EC 2.7.2.4). Catalysed by aspartate kinase: PQG83_12400.
4-Phospho-L-aspartate => L-Aspartate 4-semialdehyde. L-Aspartate 4-semialdehyde + Orthophosphate + NADP+ <=> 4-Phospho-L-aspartate + NADPH + H+ (R02291, EC 1.2.1.11). Catalysed by aspartate-semialdehyde dehydrogenase: PQG83_20175.
Links 2-Oxoglutarate + L-Phenylalanine and L-Glutamate + Phenylpyruvate. L-Phenylalanine + 2-Oxoglutarate <=> Phenylpyruvate + L-Glutamate (R00694, EC 2.6.1.1). Catalysed by aspartate aminotransferase: PQG83_06020.
Links 2-Oxoglutarate + L-Tyrosine and L-Glutamate + 3-(4-Hydroxyphenyl)pyruvate. L-Tyrosine + 2-Oxoglutarate <=> 3-(4-Hydroxyphenyl)pyruvate + L-Glutamate (R00734, EC 2.6.1.1). Catalysed by aspartate aminotransferase: PQG83_06020.
2-Oxoglutarate => Succinyl-CoA. 2-Oxoglutarate + CoA + NAD+ <=> Succinyl-CoA + CO2 + NADH + H+ (R08549, EC 1.2.1.105). Catalysed by dihydrolipoyl dehydrogenase: lpdA (PQG83_06640).
2-Oxoadipate => Glutaryl-CoA. 2-Oxoadipate + CoA + NAD+ <=> Glutaryl-CoA + CO2 + NADH + H+ (R01933, EC 1.2.1.-). Catalysed by dihydrolipoyl dehydrogenase: lpdA.
Pyruvate => Acetyl-CoA. Pyruvate + CoA + NAD+ <=> Acetyl-CoA + CO2 + NADH + H+ (R00209, EC 1.2.1.104). Catalysed by pyruvate dehydrogenase E1 component subunit alpha: pdhA (PQG83_10275); pyruvate dehydrogenase E1 component subunit beta: PQG83_10270; dihydrolipoyl dehydrogenase: lpdA; pyruvate dehydrogenase E2 component (dihydrolipoyllysine-residue acetyltransferase): PQG83_10265.
Pyruvate => Acetyl-CoA. 2 Reduced ferredoxin + Acetyl-CoA + CO2 + 2 H+ <=> 2 Oxidized ferredoxin + Pyruvate + CoA (R01196, EC 1.2.7.1). Catalysed by pyruvate ferredoxin oxidoreductase alpha subunit: PQG83_13515, PQG83_13785, porA (PQG83_20720); pyruvate ferredoxin oxidoreductase beta subunit: PQG83_13510, PQG83_13805, PQG83_20725; pyruvate ferredoxin oxidoreductase delta subunit: PQG83_13500; pyruvate ferredoxin oxidoreductase gamma subunit: PQG83_13505, PQG83_13800, PQG83_20715.
3-Methyl-2-oxobutanoic acid => 2-Methylpropanoyl-CoA. 3-Methyl-2-oxobutanoic acid + CoA + NAD+ <=> 2-Methylpropanoyl-CoA + CO2 + NADH + H+ (R01210, EC 1.2.1.25). Catalysed by dihydrolipoyl dehydrogenase: lpdA; 2-oxoisovalerate dehydrogenase E2 component (dihydrolipoyl transacylase): PQG83_04685.
2-Oxobutanoate => Propanoyl-CoA. 2 Oxidized ferredoxin + 2-Oxobutanoate + CoA <=> 2 Reduced ferredoxin + Propanoyl-CoA + CO2 + 2 H+ (R01199, EC 1.2.7.1). Catalysed by pyruvate ferredoxin oxidoreductase alpha subunit: PQG83_13515, PQG83_13785, porA; pyruvate ferredoxin oxidoreductase beta subunit: PQG83_13510, PQG83_13805, PQG83_20725; pyruvate ferredoxin oxidoreductase delta subunit: PQG83_13500; pyruvate ferredoxin oxidoreductase gamma subunit: PQG83_13505, PQG83_13800, PQG83_20715.
2-Oxobutanoate <=> (S)-2-Aminobutanoate. (S)-2-Aminobutanoate + 2-Oxoglutarate <=> 2-Oxobutanoate + L-Glutamate (R10991, EC 2.6.1.42). Catalysed by branched-chain amino acid aminotransferase: PQG83_12960, PQG83_18915.
(S)-3-Methyl-2-oxopentanoic acid => (S)-2-Methylbutanoyl-CoA. (S)-3-Methyl-2-oxopentanoic acid + CoA + NAD+ <=> (S)-2-Methylbutanoyl-CoA + CO2 + NADH + H+ (R03171, EC 1.2.1.25). Catalysed by dihydrolipoyl dehydrogenase: lpdA; 2-oxoisovalerate dehydrogenase E2 component (dihydrolipoyl transacylase): PQG83_04685.
Oxaloacetate <=> L-Aspartate. L-Aspartate + 2-Oxoglutarate <=> Oxaloacetate + L-Glutamate (R00355, EC 2.6.1.1). Catalysed by aspartate aminotransferase: PQG83_06020.
alpha-Isopropylmalate => (2R,3S)-3-Isopropylmalate. (2R,3S)-3-Isopropylmalate <=> alpha-Isopropylmalate (R10170, EC 4.2.1.33). Catalysed by 3-isopropylmalate/(R)-2-methylmalate dehydratase large subunit: leuC; 3-isopropylmalate/(R)-2-methylmalate dehydratase small subunit: leuD.
(2R,3S)-3-Isopropylmalate => 4-Methyl-2-oxopentanoate. (2R,3S)-3-Isopropylmalate + NAD+ <=> 4-Methyl-2-oxopentanoate + CO2 + NADH + H+ (R10052, EC 1.1.1.85). Catalysed by 3-isopropylmalate dehydrogenase: leuB.
4-Methyl-2-oxopentanoate <=> L-Leucine. L-Leucine + 2-Oxoglutarate <=> 4-Methyl-2-oxopentanoate + L-Glutamate (R01090, EC 2.6.1.42). Catalysed by branched-chain amino acid aminotransferase: PQG83_12960, PQG83_18915.
4-Methyl-2-oxopentanoate => 3-Methylbutanoyl-CoA. 4-Methyl-2-oxopentanoate + CoA + NAD+ <=> 3-Methylbutanoyl-CoA + CO2 + NADH + H+ (R01651, EC 1.2.1.25). Catalysed by dihydrolipoyl dehydrogenase: lpdA; 2-oxoisovalerate dehydrogenase E2 component (dihydrolipoyl transacylase): PQG83_04685.
2-(2'-Methylthio)ethylmalic acid <=> 3-(2'-Methylthio)ethylmalic acid (R08620, EC 4.2.1.170). Catalysed by 3-isopropylmalate/(R)-2-methylmalate dehydratase large subunit: leuC.
Links 2-Oxo-5-methylthiopentanoic acid and Homomethionine. 2-Oxo-5-methylthiopentanoic acid + L-Amino acid <=> Homomethionine + 2-Oxo acid (R08622, EC 2.6.1.-). Catalysed by branched-chain amino acid aminotransferase: PQG83_12960, PQG83_18915.
2-(3'-Methylthio)propylmalic acid <=> 3-(3'-Methylthio)propylmalic acid (R08624, EC 4.2.1.170). Catalysed by 3-isopropylmalate/(R)-2-methylmalate dehydratase large subunit: leuC.
Links 2-Oxo-6-methylthiohexanoic acid and Dihomomethionine. 2-Oxo-6-methylthiohexanoic acid + L-Amino acid <=> Dihomomethionine + 2-Oxo acid (R08626, EC 2.6.1.-). Catalysed by branched-chain amino acid aminotransferase: PQG83_12960, PQG83_18915.
2-(4'-Methylthio)butylmalic acid <=> 3-(4'-Methylthio)butylmalic acid (R08628, EC 4.2.1.170). Catalysed by 3-isopropylmalate/(R)-2-methylmalate dehydratase large subunit: leuC.
2-(5'-Methylthio)pentylmalic acid <=> 3-(5'-Methylthio)pentylmalic acid (R08634, EC 4.2.1.170). Catalysed by 3-isopropylmalate/(R)-2-methylmalate dehydratase large subunit: leuC.
2-(6'-Methylthio)hexylmalic acid <=> 3-(6'-Methylthio)hexylmalic acid (R08641, EC 4.2.1.170). Catalysed by 3-isopropylmalate/(R)-2-methylmalate dehydratase large subunit: leuC.
2-(7'-Methylthio)heptylmalic acid <=> 3-(7'-Methylthio)heptylmalic acid (R08645, EC 4.2.1.170). Catalysed by 3-isopropylmalate/(R)-2-methylmalate dehydratase large subunit: leuC.

## Modules complete in this genome
Valine/isoleucine biosynthesis, pyruvate => valine / 2-oxobutanoate => isoleucine (M00019)
Ornithine biosynthesis, glutamate => ornithine (M00028)
Citrate cycle, first carbon oxidation, oxaloacetate => 2-oxoglutarate (M00010)
Leucine biosynthesis, 2-oxoisovalerate => 2-oxoisocaproate (M00432)
Pyruvate oxidation, pyruvate => acetyl-CoA (M00307)
